378_genome (pavan-kumar-s/community_modelling): thiazole component of thiamine diphosphate biosynthesis II
Organism: an organism or community that the file does not name
3 reactions and 2 genes.

1. 1-Deoxy-D-xylulose-5-phosphate pyruvate-lyase (carboxylating), EC 2.2.1.7, 4.1.3.37
   Pyruvate + H+ + Glyceraldehyde3-phosphate => CO2 + 1-deoxy-D-xylulose5-phosphate  (cytosol)
   Genes: NODE_2_319364_317469

2. RXN-9787, EC 2.8.1.7
   L-Cysteine + a [ThiI sulfur-carrier protein]-L-cysteine => L-Alanine + a ThiI persulfide  (cytosol)
   Genes: NODE_3_516400_515198

3. RXN-9788, EC 2.8.1.7
   2 Reducedferredoxin + a ThiI persulfide + Adenylated-ThiS-Proteins => AMP + 2 Oxidizedferredoxin + a [ThiI sulfur-carrier protein]-L-cysteine + C-terminal Gly-NH-CH(2)-C(O)SH residue  (cytosol)
   Genes: NODE_3_516400_515198

Genes: NODE_2_319364_317469, NODE_3_516400_515198